Pathway: Xylene degradation - Arthrobacter sp. YC-RL1
KEGG pathway ary00622
Organism: Arthrobacter sp. YC-RL1 (Prokaryotes > Bacteria > Actinomycetota > Arthrobacter)
Projected from a reference pathway through KEGG orthologs, so not all of it need apply to this organism.
Class: Metabolism > Xenobiotics biodegradation and metabolism

Reactions
* 2-Hydroxy-2,4-pentadienoate => 4-Hydroxy-2-oxopentanoate. 2-Hydroxy-2,4-pentadienoate + H2O <=> 4-Hydroxy-2-oxopentanoate (R02601, EC 4.2.1.80). Catalysed by 2-keto-4-pentenoate hydratase: ATC04_01555, ATC04_03580.
* 4-Hydroxy-2-oxopentanoate => Pyruvate + Acetaldehyde. Acetaldehyde + Pyruvate <=> 4-Hydroxy-2-oxopentanoate (R00750, EC 4.1.3.39). Catalysed by 4-hydroxy 2-oxovalerate aldolase: ATC04_01545.
* Acetaldehyde <=> Acetyl-CoA. Acetaldehyde + CoA + NAD+ <=> Acetyl-CoA + NADH + H+ (R00228, EC 1.2.1.10). Catalysed by acetaldehyde dehydrogenase: ATC04_01550.
* 4-Methylcatechol => 2-Hydroxy-5-methyl-cis,cis-muconic semialdehyde. 4-Methylcatechol + Oxygen <=> 2-Hydroxy-5-methyl-cis,cis-muconic semialdehyde (R05295, EC 1.13.11.2). Catalysed by catechol 2,3-dioxygenase: ATC04_10445.
* 2,3-Dihydroxytoluene => 2-Hydroxy-6-keto-2,4-heptadienoate. 2,3-Dihydroxytoluene + Oxygen <=> 2-Hydroxy-6-keto-2,4-heptadienoate (R04089, EC 1.13.11.2). Catalysed by catechol 2,3-dioxygenase: ATC04_10445.
